29466.62 (emmamglass/Bacterial_Pathogens_GENRE_Database): Methane metabolism
Organism: Veillonella parvula
10 reactions and 9 genes.
The model file names no subsystems; reactions are grouped by the subsystem or pathway that their identifiers have in BiGG, VMH, KEGG or MetaCyc, so a group may be only a fragment of its pathway.
Gene identifiers with a prefix, such as nox:C5F49_05785, appear to be sequence matches in KEGG and can belong to other species.

- 7,8-didemethyl-8-hydroxy-5-deazariboflavin + lactyl-(2)-diphospho-(5')-guanosine -> 10-[(2S,3S,4R)-5-{[(1S)-1-carboxylatoethyl phosphonato]oxy}-2,3,4-trihydroxypentyl]-8-hydroxy- 2,4-dioxo-2H,3H,4H,10H-pyrimido[4,5-b]quinolin-3-ide + H+ + GMP in the cytosol. (2S)-Lactyl-2-Diphospho-5'-Guanosine:7,8-Didemethyl-8-Hydroxy-5-Deazariboflavin Lactylphosphotransferase (EC 2.7.8.28), encoded by nox:C5F49_05785.
- Glycerone-phosphate + Glyceraldehyde3-phosphate <-> D-fructose-1,6-bisphosphate in the cytosol. Fructose-Bisphosphate Aldolase, Putative (EC 4.1.2.13), encoded by vpr:Vpar_1150.
- D-fructose-1,6-bisphosphate + H2O <-> D-fructose-6-phosphate + Phosphate in the cytosol. Fructose-1,6-Bisphosphatase, Putative / D-Fructose-1,6-Bisphosphate 1-Phosphohydrolase, Putative / Fbpase, Putative (EC 3.1.3.11), encoded by vpr:Vpar_0516.
- ATP + D-fructose-6-phosphate <-> ADP + H+ + D-fructose-1,6-bisphosphate in the cytosol. Phosphofructokinase (EC 2.7.1.11), encoded by vpr:Vpar_1073.
- Coenzyme F420 + H+ + H2 <-> Reduced coenzyme F420 in the cytosol. Hydrogen:Coenzyme F420 Oxidoreductase (EC 1.12.98.1), encoded by mpd:MCP_2410.
- Formylmethanofuran + H2O + A <-> Methanofuran + CO2 + AH2 in the cytosol. Formylmethanofuran:(acceptor) oxidoreductase (EC 1.2.99.5), encoded by dal:Dalk_0157.
- H2O + Formylmethanofuran <-> Formate + Methanofuran in the cytosol. rxn07849 (EC 1.2.99.5), encoded by dal:Dalk_0157.
- CO2 + 3 H+ + Reducedferredoxin <-> CO + H2O + Oxidizedferredoxin in the cytosol. carbon-monoxide,water:ferredoxin oxidoreductase (EC 1.2.7.4), encoded by vpr:Vpar_0209.
- H4MPT + L-Serine <-> 5,10-Methylenetetrahydromethanopterin + H2O + Glycine in the cytosol. 5,10-methylenetetrahydromethanopterin:glycine hydroxymethyltransferase (EC 2.1.2.-, 2.1.2.1), encoded by vpr:Vpar_1093.
- Methanamine + L-Glutamate <-> N-Methyl-L-glutamate + NH3 in the cytosol. Methylamine:L-glutamate N-methyltransferase (EC 2.1.1.21), encoded by cts:Ctha_0161.

Genes: vpr:Vpar_0516, vpr:Vpar_1073, nox:C5F49_05785, vpr:Vpar_1150, mpd:MCP_2410, dal:Dalk_0157, vpr:Vpar_0209, vpr:Vpar_1093, cts:Ctha_0161